Pyrimidine metabolism in an organism or community that the file does not name
Subsystem of lane122s000540_bin.2.p (franciscozorrilla/soil_auxo), a genome-scale metabolic model of an organism or community that the file does not name. It holds 4 reactions and 3 genes.
The model file names no subsystems; reactions are grouped by the subsystem or pathway that their identifiers have in BiGG, VMH, KEGG or MetaCyc, so a group may be only a fragment of its pathway.

- DCMP + H2O + H+ → DUMP + Ammonium in the cytosol. DCMP deaminase (EC 3.5.4.12), encoded by NODE_2_length_1045098_cov_75_010510_562.
- Cytosine + Alpha-D-Ribose 1-phosphate ⇌ Cytidine + Phosphate in the cytosol. Pyrimidine-nucleoside phosphorylase (cytosine) (EC 2.4.2.2), encoded by NODE_3_length_989594_cov_103_351941_129.
- Cytidine + ITP → CMP + H+ + IDP in the cytosol. ITP:cytidine 5'-phosphotransferase (EC 2.7.1.48), encoded by NODE_2_length_1045098_cov_75_010510_742.
- ITP + Uridine → H+ + IDP + UMP in the cytosol. Uridine kinase (ITP:Uridine) (EC 2.7.1.48), encoded by NODE_2_length_1045098_cov_75_010510_742.

Genes: NODE_2_length_1045098_cov_75_010510_562, NODE_2_length_1045098_cov_75_010510_742, NODE_3_length_989594_cov_103_351941_129